One subsystem of SRR9275340.asm1 (Gibbons-Lab/2021_microbiome_course_data), a genome-scale metabolic model of an organism or community that the file does not name: 3 reactions and 1 gene.
The model file names no subsystems; reactions are grouped by the subsystem or pathway that their identifiers have in BiGG, VMH, KEGG or MetaCyc, so a group may be only a fragment of its pathway.

1. Acetamide transport, extracellular
   Acetamide [extracellular space] → Acetamide [cytosol]

2. Release of biotin across the basolatral membrane
   Biotin [cytosol] ⇌ Biotin [extracellular space]
   Genes: k141_141_254

3. IBTOLt
   Isobutanol [cytosol] → Isobutanol [extracellular space]

Subsystem: Transport of unknown mechanism